beta-Alanine metabolism - Helicobacter pylori Shi470
KEGG pathway hps00410
Organism: Helicobacter pylori Shi470 (Prokaryotes > Bacteria > Campylobacterota > Helicobacter)
Genes are placed on KEGG's reference pathway by orthology. The organism may not use every step.
Class: Metabolism > Metabolism of other amino acids

Reactions:
- beta-Alanine => Pantothenate. ATP + (R)-Pantoate + beta-Alanine <=> AMP + Diphosphate + Pantothenate (R02473, EC 6.3.2.1). Catalysed by pantoate--beta-alanine ligase: panC (HPSH_00030).
- L-Aspartate => beta-Alanine. L-Aspartate <=> beta-Alanine + CO2 (R00489, EC 4.1.1.11). Catalysed by aspartate 1-decarboxylase: HPSH_00170.
